Fatty acid metabolism - Anas platyrhynchos (mallard) (part 2 of 2)
KEGG pathway apla01212
Organism: Anas platyrhynchos (mallard) (Eukaryotes > Animals > Birds > Anseriformes)
The steps and any description are KEGG's general ones. This genome's genes are matched to them by orthology.

[beta-Oxidation (module M00087, complete in this genome)]
25. Butanoyl-CoA <=> Crotonoyl-CoA. Butanoyl-CoA + FAD <=> FADH2 + Crotonoyl-CoA (R01175, EC 1.3.3.6, 1.3.8.1, 1.3.8.7). Catalysed by acyl-CoA oxidase: ACOX1, ACOX3; butyryl-CoA dehydrogenase: ACADS; acyl-CoA dehydrogenase: ACADM; short-chain 2-methylacyl-CoA dehydrogenase: ACADSB.
26. Crotonoyl-CoA <=> (S)-3-Hydroxybutanoyl-CoA. (S)-3-Hydroxybutanoyl-CoA <=> Crotonoyl-CoA + H2O (R03026, EC 4.2.1.17). Catalysed by enoyl-CoA hydratase: ECHS1; enoyl-CoA hydratase / 3-hydroxyacyl-CoA dehydrogenase / 3,2-trans-enoyl-CoA isomerase: EHHADH; enoyl-CoA hydratase / long-chain 3-hydroxyacyl-CoA dehydrogenase: HADHA.
27. (S)-3-Hydroxybutanoyl-CoA <=> Acetoacetyl-CoA. (S)-3-Hydroxybutanoyl-CoA + NAD+ <=> Acetoacetyl-CoA + NADH + H+ (R01975, EC 1.1.1.35). Catalysed by 3-hydroxyacyl-CoA dehydrogenase: HADH; enoyl-CoA hydratase / 3-hydroxyacyl-CoA dehydrogenase / 3,2-trans-enoyl-CoA isomerase: EHHADH.
28. Acetoacetyl-CoA <=> Acetyl-CoA. 2 Acetyl-CoA <=> CoA + Acetoacetyl-CoA (R00238, EC 2.3.1.16, 2.3.1.9). Catalysed by acetyl-CoA C-acetyltransferase: ACAT1, ACAT2; acetyl-CoA acyltransferase 2: ACAA2; acetyl-CoA acyltransferase: HADHB; acetyl-CoA acyltransferase 1: ACAA1.

[Fatty acid elongation in mitochondria (module M00085, complete in this genome)]
1. Acyl-CoA + Acetyl-CoA => 3-Oxoacyl-CoA. Acyl-CoA + Acetyl-CoA <=> CoA + 3-Oxoacyl-CoA (R00391, EC 2.3.1.16). Catalysed by acetyl-CoA acyltransferase 2: ACAA2; acetyl-CoA acyltransferase: HADHB.
2. 3-Oxoacyl-CoA => (3S)-3-Hydroxyacyl-CoA. (3S)-3-Hydroxyacyl-CoA + NAD+ <=> 3-Oxoacyl-CoA + NADH + H+ (R01778, EC 1.1.1.211, 1.1.1.35). Catalysed by 3-hydroxyacyl-CoA dehydrogenase: HADH; enoyl-CoA hydratase / long-chain 3-hydroxyacyl-CoA dehydrogenase: HADHA.
3. (3S)-3-Hydroxyacyl-CoA => trans-2,3-Dehydroacyl-CoA. (3S)-3-Hydroxyacyl-CoA <=> trans-2,3-Dehydroacyl-CoA + H2O (R02685, EC 4.2.1.17). Catalysed by enoyl-CoA hydratase: ECHS1; enoyl-CoA hydratase / long-chain 3-hydroxyacyl-CoA dehydrogenase: HADHA.
4. trans-2,3-Dehydroacyl-CoA => Acyl-CoA. Acyl-CoA + NADP+ <=> trans-2,3-Dehydroacyl-CoA + NADPH + H+ (R07162, EC 1.3.1.38). Catalysed by mitochondrial enoyl-[acyl-carrier protein] reductase / trans-2-enoyl-CoA reductase: MECR.
5. From the substrate of step 1: Butanoyl-CoA + Acetyl-CoA <=> 3-Oxohexanoyl-CoA. Reaction R01177 (ACAT1, ACAT2, ACAA2, HADHB, ACAA1), as in step 24 of module M00087.
6. 3-Oxohexanoyl-CoA <=> (S)-Hydroxyhexanoyl-CoA. Reaction R04748 (HADH, EHHADH, HADHA), as in step 23 of module M00087.
7. (S)-Hydroxyhexanoyl-CoA <=> trans-Hex-2-enoyl-CoA. Reaction R04749 (ECHS1, EHHADH, HADHA), as in step 22 of module M00087.
8. trans-Hex-2-enoyl-CoA => Hexanoyl-CoA. trans-Hex-2-enoyl-CoA + NADPH + H+ <=> Hexanoyl-CoA + NADP+ (R06985, EC 1.3.1.38). Catalysed by mitochondrial enoyl-[acyl-carrier protein] reductase / trans-2-enoyl-CoA reductase: MECR.
9. Hexanoyl-CoA + Acetyl-CoA <=> 3-Oxooctanoyl-CoA. Reaction R04747 (ACAA2, HADHB, ACAA1), as in step 20 of module M00087.
10. 3-Oxooctanoyl-CoA <=> (S)-3-Hydroxyoctanoyl-CoA. Reaction R04745 (HADH, EHHADH, HADHA), as in step 19 of module M00087.
11. (S)-3-Hydroxyoctanoyl-CoA <=> trans-Oct-2-enoyl-CoA. Reaction R04746 (ECHS1, EHHADH, HADHA), as in step 18 of module M00087.
12. trans-Oct-2-enoyl-CoA => Octanoyl-CoA. Octanoyl-CoA + NADP+ <=> trans-Oct-2-enoyl-CoA + NADPH + H+ (R03776, EC 1.3.1.38). Catalysed by mitochondrial enoyl-[acyl-carrier protein] reductase / trans-2-enoyl-CoA reductase: MECR.
13. Octanoyl-CoA + Acetyl-CoA <=> 3-Oxodecanoyl-CoA. Reaction R03778 (ACAA2, HADHB, ACAA1), as in step 16 of module M00087.
14. 3-Oxodecanoyl-CoA <=> (S)-Hydroxydecanoyl-CoA. Reaction R04743 (HADH, EHHADH, HADHA), as in step 15 of module M00087.
15. (S)-Hydroxydecanoyl-CoA <=> trans-Dec-2-enoyl-CoA. Reaction R04744 (ECHS1, EHHADH, HADHA), as in step 14 of module M00087.
16. trans-Dec-2-enoyl-CoA => Decanoyl-CoA. Decanoyl-CoA + NADP+ <=> trans-Dec-2-enoyl-CoA + NADPH + H+ (R04753, EC 1.3.1.38). Catalysed by mitochondrial enoyl-[acyl-carrier protein] reductase / trans-2-enoyl-CoA reductase: MECR.
17. Decanoyl-CoA + Acetyl-CoA <=> 3-Oxododecanoyl-CoA. Reaction R04742 (ACAA2, HADHB, ACAA1), as in step 12 of module M00087.
18. 3-Oxododecanoyl-CoA <=> (S)-3-Hydroxydodecanoyl-CoA. Reaction R04741 (HADH, EHHADH, HADHA), as in step 11 of module M00087.
19. (S)-3-Hydroxydodecanoyl-CoA <=> 2-trans-Dodecenoyl-CoA. Reaction R04170 (ECHS1, EHHADH, HADHA), as in step 10 of module M00087.
20. 2-trans-Dodecenoyl-CoA => Lauroyl-CoA. Lauroyl-CoA + NADP+ <=> 2-trans-Dodecenoyl-CoA + NADPH + H+ (R03856, EC 1.3.1.38). Catalysed by mitochondrial enoyl-[acyl-carrier protein] reductase / trans-2-enoyl-CoA reductase: MECR.
21. Lauroyl-CoA + Acetyl-CoA <=> 3-Oxotetradecanoyl-CoA. Reaction R03858 (ACAA2, HADHB, ACAA1), as in step 8 of module M00087.
22. 3-Oxotetradecanoyl-CoA <=> (S)-3-Hydroxytetradecanoyl-CoA. Reaction R04739 (HADH, EHHADH, HADHA), as in step 7 of module M00087.
23. (S)-3-Hydroxytetradecanoyl-CoA <=> trans-Tetradec-2-enoyl-CoA. Reaction R04740 (ECHS1, EHHADH, HADHA), as in step 6 of module M00087.
24. trans-Tetradec-2-enoyl-CoA => Tetradecanoyl-CoA. Tetradecanoyl-CoA + NADP+ <=> trans-Tetradec-2-enoyl-CoA + NADPH + H+ (R03989, EC 1.3.1.38). Catalysed by mitochondrial enoyl-[acyl-carrier protein] reductase / trans-2-enoyl-CoA reductase: MECR.
25. Tetradecanoyl-CoA + Acetyl-CoA <=> 3-Oxopalmitoyl-CoA. Reaction R03991 (ACAA2, HADHB, ACAA1), as in step 4 of module M00087.
26. 3-Oxopalmitoyl-CoA <=> (S)-3-Hydroxyhexadecanoyl-CoA. Reaction R04737 (HADH, EHHADH, HADHA), as in step 3 of module M00087.
27. (S)-3-Hydroxyhexadecanoyl-CoA <=> trans-Hexadec-2-enoyl-CoA. Reaction R04738 (ECHS1, EHHADH, HADHA), as in step 2 of module M00087.
28. trans-Hexadec-2-enoyl-CoA => Palmitoyl-CoA. Palmitoyl-CoA + NADP+ <=> trans-Hexadec-2-enoyl-CoA + NADPH + H+ (R01278, EC 1.3.1.38). Catalysed by mitochondrial enoyl-[acyl-carrier protein] reductase / trans-2-enoyl-CoA reductase: MECR.

[beta-Oxidation, peroxisome, VLCFA (module M00861, complete in this genome)]
1. (6Z,9Z,12Z,15Z,18Z,21Z)-Tetracosahexaenoyl-CoA => (2E,6Z,9Z,12Z,15Z,18Z,21Z)-Tetracosaheptaenoyl-CoA. (6Z,9Z,12Z,15Z,18Z,21Z)-Tetracosahexaenoyl-CoA + Oxygen <=> (2E,6Z,9Z,12Z,15Z,18Z,21Z)-Tetracosaheptaenoyl-CoA + Hydrogen peroxide (R07934, EC 1.3.3.6). Catalysed by acyl-CoA oxidase: ACOX1, ACOX3.
2. (2E,6Z,9Z,12Z,15Z,18Z,21Z)-Tetracosaheptaenoyl-CoA => (3R,6Z,9Z,12Z,15Z,18Z,21Z)-3-Hydroxytetracosahexaenoyl-CoA. (3R,6Z,9Z,12Z,15Z,18Z,21Z)-3-Hydroxytetracosahexaenoyl-CoA <=> (2E,6Z,9Z,12Z,15Z,18Z,21Z)-Tetracosaheptaenoyl-CoA + H2O (R07935, EC 4.2.1.119). Catalysed by (3R)-3-hydroxyacyl-CoA dehydrogenase / 3a,7a,12a-trihydroxy-5b-cholest-24-enoyl-CoA hydratase / enoyl-CoA hydratase 2: HSD17B4 (101791118).
3. (3R,6Z,9Z,12Z,15Z,18Z,21Z)-3-Hydroxytetracosahexaenoyl-CoA => (6Z,9Z,12Z,15Z,18Z,21Z)-3-Oxotetracosahexaenoyl-CoA. (3R,6Z,9Z,12Z,15Z,18Z,21Z)-3-Hydroxytetracosahexaenoyl-CoA + NAD+ <=> (6Z,9Z,12Z,15Z,18Z,21Z)-3-Oxotetracosahexaenoyl-CoA + NADH + H+ (R07936, EC 1.1.1.-). Catalysed by (3R)-3-hydroxyacyl-CoA dehydrogenase / 3a,7a,12a-trihydroxy-5b-cholest-24-enoyl-CoA hydratase / enoyl-CoA hydratase 2: HSD17B4.
4. (6Z,9Z,12Z,15Z,18Z,21Z)-3-Oxotetracosahexaenoyl-CoA => (4Z,7Z,10Z,13Z,16Z,19Z)-Docosahexaenoyl-CoA. (4Z,7Z,10Z,13Z,16Z,19Z)-Docosahexaenoyl-CoA + Acetyl-CoA <=> CoA + (6Z,9Z,12Z,15Z,18Z,21Z)-3-Oxotetracosahexaenoyl-CoA (R07937, EC 2.3.1.16, 2.3.1.176). Catalysed by acetyl-CoA acyltransferase 1: ACAA1; sterol carrier protein 2: SCP2 (101803933).
5. New starting compound: (6Z,9Z,12Z,15Z,18Z)-Tetracosapentaenoyl-CoA => (2E,6Z,9Z,12Z,15Z,18Z)-Tetracosahexaenoyl-CoA. (6Z,9Z,12Z,15Z,18Z)-Tetracosapentaenoyl-CoA + Oxygen <=> (2E,6Z,9Z,12Z,15Z,18Z)-Tetracosahexaenoyl-CoA + Hydrogen peroxide (R07950, EC 1.3.3.6). Catalysed by acyl-CoA oxidase: ACOX1, ACOX3.
6. (2E,6Z,9Z,12Z,15Z,18Z)-Tetracosahexaenoyl-CoA => (3R,6Z,9Z,12Z,15Z,18Z)-3-Hydroxytetracosapentaenoyl-CoA. (3R,6Z,9Z,12Z,15Z,18Z)-3-Hydroxytetracosapentaenoyl-CoA <=> (2E,6Z,9Z,12Z,15Z,18Z)-Tetracosahexaenoyl-CoA + H2O (R07951, EC 4.2.1.119). Catalysed by (3R)-3-hydroxyacyl-CoA dehydrogenase / 3a,7a,12a-trihydroxy-5b-cholest-24-enoyl-CoA hydratase / enoyl-CoA hydratase 2: HSD17B4.
7. (3R,6Z,9Z,12Z,15Z,18Z)-3-Hydroxytetracosapentaenoyl-CoA => (6Z,9Z,12Z,15Z,18Z)-3-Oxotetracosapentaenoyl-CoA. (3R,6Z,9Z,12Z,15Z,18Z)-3-Hydroxytetracosapentaenoyl-CoA + NAD+ <=> (6Z,9Z,12Z,15Z,18Z)-3-Oxotetracosapentaenoyl-CoA + NADH + H+ (R07952, EC 1.1.1.-). Catalysed by (3R)-3-hydroxyacyl-CoA dehydrogenase / 3a,7a,12a-trihydroxy-5b-cholest-24-enoyl-CoA hydratase / enoyl-CoA hydratase 2: HSD17B4.
8. (6Z,9Z,12Z,15Z,18Z)-3-Oxotetracosapentaenoyl-CoA => (4Z,7Z,10Z,13Z,16Z)-Docosapentaenoyl-CoA. (4Z,7Z,10Z,13Z,16Z)-Docosapentaenoyl-CoA + Acetyl-CoA <=> CoA + (6Z,9Z,12Z,15Z,18Z)-3-Oxotetracosapentaenoyl-CoA (R07953, EC 2.3.1.16, 2.3.1.176). Catalysed by acetyl-CoA acyltransferase 1: ACAA1; sterol carrier protein 2: SCP2.

[Fatty acid biosynthesis, initiation (module M00082, complete in this genome)]
1. Acetyl-CoA => Malonyl-CoA. ATP + Acetyl-CoA + HCO3- <=> ADP + Orthophosphate + Malonyl-CoA (R00742, EC 6.4.1.2). Catalysed by acetyl-CoA carboxylase / biotin carboxylase 1: ACACA (101789891).
2. Malonyl-CoA => Malonyl-[acyl-carrier protein]. Malonyl-CoA + Acyl-carrier protein <=> CoA + Malonyl-[acyl-carrier protein] (R01626, EC 2.3.1.39, 2.3.1.85). Catalysed by [acyl-carrier-protein] S-malonyltransferase: MCAT (101803798); fatty acid synthase, animal type: FASN.
3. From the substrate of step 1: Acetyl-CoA => Acetyl-[acyl-carrier protein]. Acetyl-CoA + Acyl-carrier protein <=> CoA + Acetyl-[acyl-carrier protein] (R01624, EC 2.3.1.85). Catalysed by fatty acid synthase, animal type: FASN.
4. Acetyl-[acyl-carrier protein] + Malonyl-[acyl-carrier protein] => Acetoacetyl-[acp]. Reaction R04355 (FASN, OXSM), as in step 1 of module M00083.

[Further reactions]
  Hexadecanoic acid => Palmitoyl-CoA. ATP + Hexadecanoic acid + CoA <=> AMP + Palmitoyl-CoA + Diphosphate (R01280, EC 6.2.1.3). Catalysed by long-chain-fatty-acid---CoA ligase: ACSL6 (101790201), ACSL3 (101796118), ACSL4 (101798003), ACSL1 (101798039), ACSL5 (101801834); long-chain-fatty-acid---CoA ligase: ACSBG1 (101795358), ACSBG2 (101799889).
  Hexadecanoyl-[acp] => Hexadecanoic acid. Hexadecanoyl-[acp] + H2O <=> Acyl-carrier protein + Hexadecanoic acid (R01706, EC 2.3.1.85). Catalysed by fatty acid synthase, animal type: FASN.
  Hexadecanoyl-[acp] => 3-Oxostearoyl-[acp]. Hexadecanoyl-[acp] + Malonyl-[acyl-carrier protein] <=> 3-Oxostearoyl-[acp] + Acyl-carrier protein + CO2 (R07762, EC 2.3.1.179, 2.3.1.199). Catalysed by 3-oxoacyl-[acyl-carrier-protein] synthase II: OXSM; elongation of very long chain fatty acids protein 6: ELOVL6 (101796167), ELOVL3 (101800182).
  Palmitoyl-CoA => Hexadecanoic acid. Palmitoyl-CoA + H2O <=> CoA + Hexadecanoic acid (R01274, EC 3.1.2.22). Catalysed by palmitoyl-protein thioesterase: PPT1 (119713628).
  Palmitoyl-CoA => 3-Oxostearoyl-CoA. Malonyl-CoA + Palmitoyl-CoA <=> 3-Oxostearoyl-CoA + CoA + CO2 (R07758, EC 2.3.1.199). Catalysed by elongation of very long chain fatty acids protein 6: ELOVL6, ELOVL3.
  3-Oxostearoyl-CoA => 3-Hydroxyoctadecanoyl-CoA. 3-Oxostearoyl-CoA + NADPH + H+ <=> 3-Hydroxyoctadecanoyl-CoA + NADP+ (R07759, EC 1.1.1.330). Catalysed by 17beta-estradiol 17-dehydrogenase / very-long-chain 3-oxoacyl-CoA reductase: HSD17B12 (101803586).
  3-Hydroxyoctadecanoyl-CoA => (2E)-Octadecenoyl-CoA. 3-Hydroxyoctadecanoyl-CoA <=> (2E)-Octadecenoyl-CoA + H2O (R07760, EC 4.2.1.134). Catalysed by very-long-chain (3R)-3-hydroxyacyl-CoA dehydratase: HACD3 (101790464), HACD4 (101799288), HACD1 (101800675), HACD2 (101801258).
  (2E)-Octadecenoyl-CoA => Stearoyl-CoA. (2E)-Octadecenoyl-CoA + NADPH + H+ <=> Stearoyl-CoA + NADP+ (R07761, EC 1.3.1.93). Catalysed by very-long-chain enoyl-CoA reductase: TECR (101799511).
  Links Stearoyl-CoA and Oleoyl-CoA. Stearoyl-CoA + 2 Ferrocytochrome b5 + Oxygen + 2 H+ <=> Oleoyl-CoA + 2 Ferricytochrome b5 + 2 H2O (R02222, EC 1.14.19.1). Catalysed by stearoyl-CoA desaturase (Delta-9 desaturase): SCD5 (101790208), SCD (101801349).
  Linoleoyl-CoA => gamma-Linolenoyl-CoA. Linoleoyl-CoA + 2 Ferrocytochrome b5 + Oxygen + 2 H+ <=> gamma-Linolenoyl-CoA + 2 Ferricytochrome b5 + 2 H2O (R03814, EC 1.14.19.3). Catalysed by acyl-CoA 6-desaturase (Delta-6 desaturase): FADS2 (101798758).
  (9Z,12Z,15Z)-Octadecatrienoyl-CoA => (6Z,9Z,12Z,15Z)-Octadecatetraenoyl-CoA. (9Z,12Z,15Z)-Octadecatrienoyl-CoA + 2 Ferrocytochrome b5 + Oxygen + 2 H+ <=> (6Z,9Z,12Z,15Z)-Octadecatetraenoyl-CoA + 2 Ferricytochrome b5 + 2 H2O (R07933, EC 1.14.19.3). Catalysed by acyl-CoA 6-desaturase (Delta-6 desaturase): FADS2.
  Oleoyl-CoA => (6Z,9Z)-Octadecadienoyl-CoA. Oleoyl-CoA + 2 Ferrocytochrome b5 + Oxygen + 2 H+ <=> (6Z,9Z)-Octadecadienoyl-CoA + 2 Ferricytochrome b5 + 2 H2O (R12167, EC 1.14.19.3). Catalysed by acyl-CoA 6-desaturase (Delta-6 desaturase): FADS2.
  L-Palmitoylcarnitine => Palmitoyl-CoA. Palmitoyl-CoA + L-Carnitine <=> CoA + L-Palmitoylcarnitine (R01923, EC 2.3.1.21). Catalysed by carnitine O-palmitoyltransferase 1, liver isoform: CPT1A (101799612); carnitine O-palmitoyltransferase 2: CPT2 (101804289); carnitine O-palmitoyltransferase 1, muscle isoform: CPT1B (119714203).
  (9Z,12Z,15Z,18Z,21Z)-Tetracosapentaenoyl-CoA => (6Z,9Z,12Z,15Z,18Z,21Z)-Tetracosahexaenoyl-CoA. (9Z,12Z,15Z,18Z,21Z)-Tetracosapentaenoyl-CoA + 2 Ferrocytochrome b5 + Oxygen + 2 H+ <=> (6Z,9Z,12Z,15Z,18Z,21Z)-Tetracosahexaenoyl-CoA + 2 Ferricytochrome b5 + 2 H2O (R11110, EC 1.14.19.3). Catalysed by acyl-CoA 6-desaturase (Delta-6 desaturase): FADS2.
  (9Z,12Z,15Z,18Z)-Tetracosatetraenoyl-CoA => (6Z,9Z,12Z,15Z,18Z)-Tetracosapentaenoyl-CoA. (9Z,12Z,15Z,18Z)-Tetracosatetraenoyl-CoA + 2 Ferrocytochrome b5 + Oxygen + 2 H+ <=> (6Z,9Z,12Z,15Z,18Z)-Tetracosapentaenoyl-CoA + 2 Ferricytochrome b5 + 2 H2O (R11111, EC 1.14.19.3). Catalysed by acyl-CoA 6-desaturase (Delta-6 desaturase): FADS2.
  Icosenoyl-CoA => (8Z,11Z)-Icosadienoyl-CoA. Icosenoyl-CoA + 2 Ferrocytochrome b5 + Oxygen + 2 H+ <=> (8Z,11Z)-Icosadienoyl-CoA + 2 Ferricytochrome b5 + 2 H2O (R12168, EC 1.14.19.3). Catalysed by acyl-CoA 6-desaturase (Delta-6 desaturase): FADS2.
  (8Z,11Z)-Icosadienoyl-CoA => (5Z,8Z,11Z)-Icosatrienoyl-CoA. (8Z,11Z)-Icosadienoyl-CoA + 2 Ferrocytochrome b5 + Oxygen + 2 H+ <=> (5Z,8Z,11Z)-Icosatrienoyl-CoA + 2 Ferricytochrome b5 + 2 H2O (R12169, EC 1.14.19.44). Catalysed by acyl-CoA (8-3)-desaturase (Delta-5 desaturase): 101789732, FADS1 (101799007).
  (11Z,14Z,17Z)-Icosatrienoyl-CoA => (8Z,11Z,14Z,17Z)-Icosatetraenoyl-CoA. (11Z,14Z,17Z)-Icosatrienoyl-CoA + 2 Ferrocytochrome b5 + Oxygen + 2 H+ <=> (8Z,11Z,14Z,17Z)-Icosatetraenoyl-CoA + 2 Ferricytochrome b5 + 2 H2O (R12170, EC 1.14.19.3). Catalysed by acyl-CoA 6-desaturase (Delta-6 desaturase): FADS2.
  (8Z,11Z,14Z,17Z)-Icosatetraenoyl-CoA => (5Z,8Z,11Z,14Z,17Z)-Icosapentaenoyl-CoA. (8Z,11Z,14Z,17Z)-Icosatetraenoyl-CoA + 2 Ferrocytochrome b5 + Oxygen + 2 H+ <=> (5Z,8Z,11Z,14Z,17Z)-Icosapentaenoyl-CoA + 2 Ferricytochrome b5 + 2 H2O (R11060, EC 1.14.19.44). Catalysed by acyl-CoA (8-3)-desaturase (Delta-5 desaturase): 101789732, FADS1.
  (11Z,14Z)-Icosadienoyl-CoA => 8,11,14-Eicosatrienoyl-CoA. (11Z,14Z)-Icosadienoyl-CoA + 2 Ferrocytochrome b5 + Oxygen + 2 H+ <=> 8,11,14-Eicosatrienoyl-CoA + 2 Ferricytochrome b5 + 2 H2O (R12171, EC 1.14.19.3). Catalysed by acyl-CoA 6-desaturase (Delta-6 desaturase): FADS2.
  8,11,14-Eicosatrienoyl-CoA => Arachidonyl-CoA. 8,11,14-Eicosatrienoyl-CoA + 2 Ferrocytochrome b5 + Oxygen + 2 H+ <=> Arachidonyl-CoA + 2 Ferricytochrome b5 + 2 H2O (R11059, EC 1.14.19.44). Catalysed by acyl-CoA (8-3)-desaturase (Delta-5 desaturase): 101789732, FADS1.
  Malonate => Malonyl-CoA. ATP + Malonate + CoA <=> AMP + Diphosphate + Malonyl-CoA (R12300, EC 6.2.1.76, 6.2.1.-). Catalysed by malonyl-CoA/methylmalonyl-CoA synthetase: ACSF3 (101789434).

[Other genes on the map]
  ELOVL2 (101796744): LOW QUALITY PROTEIN: elongation of very long chain fatty acids protein 2 [K10205; EC 2.3.1.199]
  ELOVL5 (101795561): elongation of very long chain fatty acids protein 5 [K10244; EC 2.3.1.199]
  ELOVL1 (113844264): elongation of very long chain fatty acids protein 1 [K10247; EC 2.3.1.199]
  ELOVL4 (101790547): elongation of very long chain fatty acids protein 4 [K10249; EC 2.3.1.199]
  101801566: elongation of very long chain fatty acids protein 7 isoform X1 [K10249; EC 2.3.1.199]
  ELOVL7 (101795175): elongation of very long chain fatty acids protein 7 [K10250; EC 2.3.1.199]

[Modules complete in this genome]
  beta-Oxidation, acyl-CoA synthesis (M00086)
  Fatty acid elongation in endoplasmic reticulum (M00415)
  Fatty acid biosynthesis, initiation (M00082)
  Fatty acid biosynthesis, elongation (M00083)
  Fatty acid elongation in mitochondria (M00085)
  beta-Oxidation (M00087)
  beta-Oxidation, peroxisome, VLCFA (M00861)
